One subsystem of Diaphorobacter-nitroreducens (paromita98/RECONSTRUCTION-OF-GENOME-SCALE-METABOLIC-MODEL), a genome-scale metabolic model of Diaphorobacter nitroreducens: 3 reactions and 6 genes.

- H+ + NADH + Maleylacetate -> NAD + 3-Oxoadipate in the cytosol. 3-oxoadipate:NAD+ oxidoreductase (EC 1.3.1.32), encoded by NZ_CP016278_1_1146172_1147626 or NZ_CP016278_1_1242320_1243795 or NZ_CP016278_1_2094797_2096215 or NZ_CP016278_1_2209637_2208204 or NZ_CP016278_1_470053_468872 or NZ_CP016278_1_747386_745956.
- H+ + NADPH + Maleylacetate -> NADP + 3-Oxoadipate in the cytosol. 3-oxoadipate:NADP+ oxidoreductase (EC 1.3.1.32), encoded by NZ_CP016278_1_1146172_1147626 or NZ_CP016278_1_1242320_1243795 or NZ_CP016278_1_2094797_2096215 or NZ_CP016278_1_2209637_2208204 or NZ_CP016278_1_470053_468872 or NZ_CP016278_1_747386_745956.
- H+ + NADH + 5-Methylmaleylacetate -> NAD + 2-Methyl-3-oxoadipate in the cytosol. maleylacetate reductase (EC 1.3.1.32), encoded by NZ_CP016278_1_1146172_1147626 or NZ_CP016278_1_1242320_1243795 or NZ_CP016278_1_2094797_2096215 or NZ_CP016278_1_2209637_2208204 or NZ_CP016278_1_470053_468872 or NZ_CP016278_1_747386_745956.

Subsystem: 4-aminophenol degradation